# De Novo Triacylglycerol Biosynthesis TG(15:0/18:1(11Z)/24:0) (SMP0073616, PW074632)

Organism: Bos taurus
Category: Metabolic

## Description
A triglyceride (TG, triacylglycerol, TAG, or triacylglyceride) is an ester derived from glycerol and three fatty acids. Triglycerides are the main constituents of body fat in humans and other animals, as well as vegetable fat. They are also present in the blood to enable the bidirectional transference of adipose fat and blood glucose from the liver, and are a major component of human skin oils (Wikipedia). De novo biosynthesis of triglycerides is also known as the phosphatidic acid pathway, and it is mainly associated with the liver and adipose tissue. All membrane-localized enzymes are coloured dark green in the image. First, dihydroxyacetone phosphate (or glycerone phosphate) from glycolysis is used by the cytosolic enzyme glycerol-3-phosphate dehydrogenase [NAD(+)] to synthesize sn-glycerol 3-phosphate. Second, the mitochondrial outer membrane enzyme glycerol-3-phosphate acyltransferase esterifies an acyl-group to the sn-1 position of sn-glycerol 3-phosphate to form 1-acyl-sn-glycerol 3-phosphate (lysophosphatidic acid or LPA). The next three steps are localized to the endoplasmic reticulum membrane. The enzyme 1-acyl-sn-glycerol-3-phosphate acyltransferase converts LPA into phosphatidic acid (1,2-diacyl-sn-glycerol 3-phosphate) by esterifying an acyl-group to the sn-2 position of the glycerol backbone. Next, magnesium-dependent phosphatidate phosphatase catalyzes the conversion of phosphatidic acid into diacylglycerol. Last, the enzyme diacylglycerol O-acyltransferase synthesizes triacylglycerol from diacylglycerol and a fatty acyl-CoA.

## Steps
1. NADH + Dihydroxyacetone phosphate + Hydrogen Ion => NAD + Glycerol 3-phosphate; catalysed by Glycerol-3-phosphate dehydrogenase [NAD(+)], cytoplasmic (GPD1)
2. Pentadecanoyl-CoA + Glycerol 3-phosphate => Coenzyme A + LPA(15:0/0:0); catalysed by Dihydroxyacetone phosphate acyltransferase (GNPAT)
3. Transport: LPA(15:0/0:0) [Mitochondrial Outer Membrane] => LPA(15:0/0:0) [Endoplasmic Reticulum Membrane]
4. LPA(15:0/0:0) + cis-Vaccenoyl-CoA => Coenzyme A + PA(15:0/18:1(11Z)); catalysed by 1-acyl-sn-glycerol-3-phosphate acyltransferase alpha (AGPAT1)
5. Water + PA(15:0/18:1(11Z)) => DG(15:0/18:1(11Z)/0:0) + Phosphate; catalysed by Lipin 1 (LPIN1)
6. DG(15:0/18:1(11Z)/0:0) + Tetracosanoyl-CoA => Coenzyme A + TG(15:0/18:1(11Z)/24:0); catalysed by Diacylglycerol O-acyltransferase 1 (DGAT1)

## Linked pathways
Glycolysis via Dihydroxyacetone phosphate

## Proteins
Glycerol-3-phosphate dehydrogenase [NAD(+)], cytoplasmic (GPD1, Q5EA88); Dihydroxyacetone phosphate acyltransferase (GNPAT, A4IF87); Lipin 1 (LPIN1, E1BPE8); Diacylglycerol O-acyltransferase 1 (DGAT1, Q8MK44); 1-acyl-sn-glycerol-3-phosphate acyltransferase alpha (AGPAT1, Q95JH2)

## Metabolites
Coenzyme A; DG(15:0/18:1(11Z)/0:0); Dihydroxyacetone phosphate; Glycerol 3-phosphate; Hydrogen Ion; LPA(15:0/0:0); NAD; NADH; PA(15:0/18:1(11Z)); Pentadecanoyl-CoA; Phosphate; TG(15:0/18:1(11Z)/24:0); Tetracosanoyl-CoA; Water; cis-Vaccenoyl-CoA